MAG4 (Sahak212/metabolic_models): guanosine deoxyribonucleotides de novo biosynthesis I
Organism: an organism or community that the file does not name
17 reactions and 2 genes.

reaction | equation | compartment | EC | gene rule | PMID
rxn00107_c0: ATP:2'-deoxy-5-hydroxymethylcytidine-5'-diphosphate phosphotransferase | ATP + 2'-Deoxy-5-hydroxymethylcytidine-5'-diphosphate ⇌ ADP + 2'-Deoxy-5-hydroxymethylcytidine-5'-triphosphate | cytosol | 2.7.4.6 | contig_2_976950_977396 | -
rxn00117_c0: ATP:UDP phosphotransferase | ATP + UDP ⇌ ADP + UTP | cytosol | 2.7.4.6 | contig_2_976950_977396 | -
rxn00237_c0: ATP:GDP phosphotransferase | ATP + GDP ⇌ ADP + GTP | cytosol | 2.7.4.6 | contig_2_976950_977396 | -
rxn00238_c0: ATP:nucleoside-diphosphate phosphotransferase | ATP + NDP ⇌ ADP + NTP | cytosol | 2.7.4.6 | contig_2_976950_977396 | -
rxn00409_c0: ATP:CDP phosphotransferase | ATP + CDP ⇌ ADP + CTP | cytosol | 2.7.4.6 | contig_2_976950_977396 | -
rxn00515_c0: ATP:IDP phosphotransferase | ATP + IDP ⇌ ADP + ITP | cytosol | 2.7.4.6 | contig_2_976950_977396 | -
rxn01512_c0: ATP:dTDP phosphotransferase | ATP + dTDP ⇌ ADP + TTP | cytosol | 2.7.4.6 | contig_2_976950_977396 | -
rxn02517_c0: ATP:dIDP phosphotransferase | ATP + dIDP ⇌ ADP + dITP | cytosol | 2.7.4.6 | contig_2_976950_977396 | -
rxn00839_c0: ATP:dADP phosphotransferase | ATP + dADP ⇌ ADP + dATP | cytosol | 2.7.4.6 | contig_2_976950_977396 | -
rxn01353_c0: ATP:dGDP phosphotransferase | ATP + dGDP ⇌ ADP + dGTP | cytosol | 2.7.4.6 | contig_2_976950_977396 | -
rxn01673_c0: ATP:dCDP phosphotransferase | ATP + dCDP ⇌ ADP + dCTP | cytosol | 2.7.4.6 | contig_2_976950_977396 | -
rxn01678_c0: ATP:dUDP phosphotransferase | ATP + dUDP ⇌ ADP + dUTP | cytosol | 2.7.4.6 | contig_2_976950_977396 | -
rxn05231_c0: 2'-Deoxyadenosine 5'-diphosphate:oxidized-thioredoxin 2'-oxidoreductase | ADP + trdrd → H2O + dADP + trdox | cytosol | 1.17.4.1 | contig_4_341213_338457 | -
rxn06641_c0: 2'-Deoxyribonucleoside diphosphate:oxidized-thioredoxin 2'-oxidoreductase | H2O + trdox + 2'-Deoxyribonucleoside diphosphate ⇌ trdrd + Ribonucleoside diphosphate | cytosol | 1.17.4.1 | contig_4_341213_338457 | -
rxn05233_c0: 2'-Deoxyguanosine 5'-diphosphate:oxidized-thioredoxin 2'-oxidoreductase | GDP + trdrd → H2O + dGDP + trdox | cytosol | 1.17.4.1 | contig_4_341213_338457 | -
rxn06075_c0: 2'-Deoxyuridine 5'-diphosphate:oxidized-thioredoxin 2'-oxidoreductase | UDP + trdrd → H2O + dUDP + trdox | cytosol | 1.17.4.1 | contig_4_341213_338457 | -
rxn06076_c0: 2'-Deoxycytidine diphosphate:oxidized-thioredoxin 2'-oxidoreductase | CDP + trdrd → H2O + dCDP + trdox | cytosol | 1.17.4.1 | contig_4_341213_338457 | -